Glyoxylate and dicarboxylate metabolism in Rhizobium meliloti (strain 1021)
Subsystem of Path2Models BMID000000141718, a genome-scale metabolic model of Rhizobium meliloti (strain 1021). It holds 41 reactions and 114 genes.
The model assigns no subsystems; reactions are grouped by the KEGG pathway of their KEGG reaction, so a group may be only a fragment of its pathway. Arrows are two-way because the pipeline did not curate directions.

reaction | equation | compartment | EC | gene rule | PMID
isocitrate hydro-lyase (cis-aconitate-forming) | H2O + cis-aconitate(3-) <=> isocitrate(3-) | intracellular | 4.2.1.3 | SMc03846 | -
isocitrate glyoxylate-lyase (succinate-forming) | isocitrate(3-) <=> succinate(2-) + glyoxylate | intracellular | 4.1.3.1 | SMc00768 | -
L-Serine:glyoxylate aminotransferase | L-serine + glyoxylate <=> glycine + 3-hydroxypyruvate | intracellular | 2.6.1.45 | SMa1495 or SMa2139 or SMa2135 or SMc01770 or MetaCyc_GJF6_6169_MONOMER | -
5,10-Methylenetetrahydrofolate:glycine hydroxymethyltransferase | (6R)-5,10-methylenetetrahydrofolate + H2O + glycine <=> L-serine + (6S)-5,6,7,8-tetrahydrofolate | intracellular | 2.1.2.1 | SMa2135 or SMc01770 or SMa2145 or SMc02047 or SMc04148 or SMc04153 or MetaCyc_GJF6_1234_MONOMER or MetaCyc_GJF6_6167_MONOMER | -
10-Formyltetrahydrofolate amidohydrolase | H2O + 10-formyltetrahydrofolate(2-) <=> H(+) + formate + (6S)-5,6,7,8-tetrahydrofolate | intracellular | 3.5.1.10 | SMa2141 or SMc03205 or SMc04154 or MetaCyc_GJF6_104_MONOMER or MetaCyc_GJF6_3005_MONOMER or MetaCyc_GJF6_6170_MONOMER | -
Formate:NAD+ oxidoreductase | formate + NAD(+) <=> NADH(2-) + CO(2) | intracellular | 1.2.1.2 | SMa0002 or SMa0005 or SMa0007 or SMa0478 or SMc02524 or SMc02525 or SMc03086 or SMc04444 or MetaCyc_GJF6_5007_MONOMER or MetaCyc_GJF6_3084_MONOMER or MetaCyc_GJF6_3086_MONOMER or MetaCyc_GJF6_3087_MONOMER or MetaCyc_GJF6_3088_MONOMER or MetaCyc_GJF6_5004_MONOMER or MetaCyc_GJF6_5005_MONOMER or MetaCyc_GJF6_5006_MONOMER | -
glyoxylate carboxy-lyase (dimerizing; tartronate-semialdehyde-forming) | H(+) + 2 glyoxylate <=> CO(2) + 2-hydroxy-3-oxopropanoate | intracellular | 4.1.1.47 | SM_b20681 or MetaCyc_GJF6_4822_MONOMER | -
hydroxypyruvate aldose-ketose-isomerase | 3-hydroxypyruvate <=> 2-hydroxy-3-oxopropanoate | intracellular | 5.3.1.22 | SM_b20669 or SM_b20680 or MetaCyc_GJF6_4810_MONOMER or MetaCyc_GJF6_4821_MONOMER | -
(R)-Glycerate:NAD+ oxidoreductase | H(+) + NADH(2-) + 2-hydroxy-3-oxopropanoate <=> D-glycerate + NAD(+) | intracellular | 1.1.1.-, 1.1.1.60 | SM_b20679 or SMa0237 or SMa0516 | -
D-Glycerate:NAD+ 2-oxidoreductase | H(+) + NADH(2-) + 3-hydroxypyruvate <=> D-glycerate + NAD(+) | intracellular | 1.1.1.26, 1.1.1.29, 1.1.1.79, 1.1.1.81 | SM_b20678 or SMa1406 or SMa1838 or SMc04389 or MetaCyc_GJF6_2935_MONOMER | -
D-Glycerate:NADP+ 2-oxidoreductase | H(+) + 3-hydroxypyruvate + NADPH <=> D-glycerate + NADP(+) | intracellular | 1.1.1.79, 1.1.1.81, 1.1.1.92 | SM_b20678 or SMa1406 or SMa1838 or SMc04389 or MetaCyc_GJF6_3385_MONOMER or MetaCyc_GJF6_4819_MONOMER or MetaCyc_GJF6_5776_MONOMER | -
(R)-Glycerate:NADP+ oxidoreductase | H(+) + 2-hydroxy-3-oxopropanoate + NADPH <=> D-glycerate + NADP(+) | intracellular | 1.1.1.60 | SM_b20679 or SMa0237 or SMa0516 or MetaCyc_GJF6_4820_MONOMER | -
ATP:(R)-glycerate 3-phosphotransferase | H(+) + 3-phospho-D-glycerate + ADP <=> D-glycerate + ATP | intracellular | 2.7.1.31 | MetaCyc_GJF6_4819_MONOMER | -
glycolate:NADP+ oxidoreductase | H(+) + NADPH + glyoxylate <=> glycolate + NADP(+) | intracellular | 1.1.1.26, 1.1.1.79 | SMa1838 or SMc00832 or SMc00833 or SMc00926 | -
Glycolate:oxygen 2-oxidoreductase | hydrogen peroxide + glyoxylate <=> glycolate + dioxygen | intracellular | 1.1.3.-, 1.1.3.15 | SMc00832 or SMc00833 or SMc00926 or SMa1838 | -
2-Phosphoglycolate phosphohydrolase | H2O + 2-phosphonatoglycolate(3-) <=> glycolate + phosphate | intracellular | 3.1.3.18 | SMc00151 or SMc00893 or SMc01276 or MetaCyc_GJF6_1422_MONOMER or MetaCyc_GJF6_1905_MONOMER | -
Glycolate:NAD+ oxidoreductase | H(+) + NADH(2-) + glyoxylate <=> glycolate + NAD(+) | intracellular | 1.1.1.26, 1.1.1.29, 1.1.1.79 | SMa1838 or SMc00832 or SMc00833 or SMc00926 | -
glycolate:acceptor 2-oxidoreductase | AH2 + glyoxylate <=> glycolate + an oxidized electron acceptor | intracellular | 1.1.99.14 | SMa1838 or SMc00832 or SMc00833 or SMc00926 or MetaCyc_GJF6_796_MONOMER or MetaCyc_GJF6_797_MONOMER or MetaCyc_GJF6_798_MONOMER | -
(S)-malate:NAD+ oxidoreductase | H(+) + NADH(2-) + oxaloacetate <=> NAD(+) + (S)-malate | intracellular | 1.1.1.299, 1.1.1.37, 1.1.1.38 | SMc02479 or MetaCyc_GJF6_3133_MONOMER | -
acetyl-CoA:glyoxylate C-acetyltransferase (thioester-hydrolysing, carboxymethyl-forming) | H2O + acetyl-CoA(4-) + glyoxylate <=> H(+) + CoA + (S)-malate | intracellular | 2.3.3.9, 4.1.3.2 | SMc02581 or MetaCyc_GJF6_62_MONOMER | -
(S)-Malate:CoA ligase (ADP-forming) | CoA + ATP + (S)-malate <=> (S)-malyl-CoA + ADP + phosphate | intracellular | 6.2.1.9 | MetaCyc_GJF6_3132_MONOMER | -
(3S)-3-carboxy-3-hydroxypropanoyl-CoA glyoxylate-lyase (acetyl-CoA-forming) | acetyl-CoA(4-) + glyoxylate <=> (S)-malyl-CoA | intracellular | 4.1.3.24 | - | -
meso-tartrate:NAD+ oxidoreductase | H(+) + NADH(2-) + 2-hydroxy-3-oxosuccinate(2-) <=> (2R,3S)-tartrate + NAD(+) | intracellular | 1.1.1.93, 1.3.1.7 | SMa1846 or MetaCyc_GJF6_6020_MONOMER | -
R06180 | H(+) + NADH(2-) + 2-hydroxy-3-oxosuccinate(2-) <=> NAD(+) + L-tartrate | intracellular | 1.1.1.93 | SMa1846 or MetaCyc_GJF6_6020_MONOMER | -
glycine synthase | glycine + (6S)-5,6,7,8-tetrahydrofolate + NAD(+) <=> NADH(2-) + CO(2) + NH4(+) + (6R)-5,10-methylenetetrahydrofolate | intracellular | 1.4.4.2, 1.8.1.4, 2.1.2.10 | SMc02048 or SMa2145 or SMc02047 or SMc04148 or SMc04153 or MetaCyc_GJF6_1583_MONOMER | -
Formate:ferricytochrome-b1 oxidoreductase | H(+) + CO(2) + ferrocytochrome b1 <=> formate + ferricytochrome b1 | intracellular | 1.2.2.1 | MetaCyc_GJF6_5007_MONOMER or MetaCyc_GJF6_5258_MONOMER | -
N-Formyl-L-glutamate amidohydrolase | formate + L-glutamate <=> N-formyl-L-glutamate(2-) + H2O | intracellular | 3.5.1.68 | MetaCyc_GJF6_4265_MONOMER | -
L-Glutamate:ammonia ligase (ADP-forming) | H(+) + L-glutamine zwitterion + ADP + phosphate <=> NH4(+) + ATP + L-glutamate | intracellular | 6.3.1.2 | SM_b20745 or SMc00762 or SMc00948 or SMc01594 or SMc01973 or SMc02352 or SMc02613 or SMc00486 or MetaCyc_GJF6_2564_MONOMER or MetaCyc_GJF6_4870_MONOMER or MetaCyc_GJF6_96_MONOMER or MetaCyc_GJF6_723_MONOMER or MetaCyc_GJF6_1681_MONOMER or MetaCyc_GJF6_2636_MONOMER | -
Glycine:2-oxoglutarate aminotransferase | 2-oxoglutarate + glycine <=> glyoxylate + L-glutamate | intracellular | 2.6.1.4, 2.6.1.44 | SMa1495 or SMa2139 | -
4-hydroxy-2-oxoglutarate glyoxylate-lyase (pyruvate-forming) | pyruvate + glyoxylate <=> 4-hydroxy-2-oxoglutarate(2-) | intracellular | 4.1.1.3, 4.1.2.14, 4.1.3.16 | SMc02043 or SMc03153 | -
D-Ribulose 1,5-bisphosphate oxygenase | 2 H(+) + 3-phospho-D-glycerate + 2-phosphonatoglycolate(3-) <=> D-ribulose 1,5-bisphosphate(4-) + dioxygen | intracellular | 4.1.1.-, 4.1.1.39 | SM_b20197 or SM_b20198 or SM_b20393 or SMc00817 | -
hydrogen-peroxide:hydrogen-peroxide oxidoreductase | 2 H2O + dioxygen <=> 2 hydrogen peroxide | intracellular | 1.11.1.21, 1.11.1.6 | SM_b20007 or SMc00819 or MetaCyc_GJF6_3442_MONOMER or MetaCyc_GJF6_783_MONOMER or MetaCyc_GJF6_6287_MONOMER | -
(R)-3-Hydroxybutanoyl-CoA:NADP+ oxidoreductase | H(+) + acetoacetyl-CoA(4-) + NADPH <=> (R)-3-hydroxybutanoyl-CoA(4-) + NADP(+) | intracellular | 1.1.1.36 | SMc03878 | -
(3R)-3-Hydroxybutanoyl-CoA hydro-lyase | H2O + crotonoyl-CoA(4-) <=> (R)-3-hydroxybutanoyl-CoA(4-) | intracellular | 1.1.1.36, 4.2.1.55 | MetaCyc_GJF6_377_MONOMER | -
citrate hydro-lyase (cis-aconitate-forming) | H2O + cis-aconitate(3-) <=> citrate | intracellular | 4.2.1.3, 4.2.1.4 | SMc03846 or MetaCyc_GJF6_3320_MONOMER | -
acetyl-CoA:oxaloacetate C-acetyltransferase (thioester-hydrolysing) | H2O + acetyl-CoA(4-) + oxaloacetate <=> H(+) + CoA + citrate | intracellular | 2.3.3.1, 2.3.3.3, 4.1.3.7 | SMc02087 or SMc03793 or MetaCyc_GJF6_1544_MONOMER | -
Acetyl-CoA:acetyl-CoA C-acetyltransferase | CoA + acetoacetyl-CoA(4-) <=> 2 acetyl-CoA(4-) | intracellular | 2.3.1.16, 2.3.1.9 | SMa1450 or SMc00262 or SMc02228 or SMc03879 | -
(R)-Methylmalonyl-CoA CoA-carbonylmutase | succinyl-CoA(5-) <=> (R)-methylmalonyl-CoA(5-) | intracellular | 5.4.99.2 | SM_b20757 | -
Methylmalonyl-CoA epimerase | (R)-methylmalonyl-CoA(5-) <=> (S)-methylmalonyl-CoA(5-) | intracellular | 5.1.99.1 | SMc01930 | -
Propanoyl-CoA:carbon-dioxide ligase (ADP-forming) | H(+) + (S)-methylmalonyl-CoA(5-) + ADP + phosphate <=> ATP + bicarbonate + propionyl-CoA(4-) | intracellular | 6.4.1.3 | SM_b20755 or SM_b20756 | -
(2S)-ethylmalonyl-CoA epimerase | (2S)-ethylmalonyl-CoA <=> (S)-ethylmalonyl-CoA | intracellular | 5.1.99.1 | SMc01930 | -